Folate Metabolism in an organism or community that the file does not name
Subsystem of SRR9205994.asm1 (Gibbons-Lab/2021_microbiome_course_data), a genome-scale metabolic model of an organism or community that the file does not name. It holds 15 reactions and 15 genes.
The model file names no subsystems; reactions are grouped by the subsystem or pathway that their identifiers have in BiGG, VMH, KEGG or MetaCyc, so a group may be only a fragment of its pathway.

1. Alkaline phosphatase  Dihydroneopterin, EC 3.1.3.1
   2-Amino-4-hydroxy-6-(erythro-1,2,3-trihydroxypropyl)dihydropteridine triphosphate + 3 H2O -> Dihydroneopterin + 2 H+ + 3 Phosphate  (cytosol)
   Genes: k141_32_112

2. Folate reductase, EC 1.5.1.3
   Folate + NADPH + H+ -> 7,8-Dihydrofolate + NADP+  (cytosol)
   Genes: k141_98_294

3. Formate-tetrahydrofolate ligase, EC 6.3.4.3
   ATP + Formate + 5,6,7,8-Tetrahydrofolate -> 10-Formyltetrahydrofolate + ADP + Phosphate  (cytosol)
   Genes: k141_98_132

4. Methenyltetrahydrofolate cyclohydrolase, EC 1.5.1.15, 3.5.4.9
   H2O + 5,10-Methenyltetrahydrofolate <-> 10-Formyltetrahydrofolate + H+  (cytosol)
   Genes: k141_111_83 or k141_98_132

5. Glycine Cleavage System, EC 1.4.4.2, 1.8.1.4, 2.1.2.10
   Glycine + NAD+ + 5,6,7,8-Tetrahydrofolate -> CO2 + 5,10-Methylenetetrahydrofolate + NADH + Ammonium  (cytosol)
   Genes: k141_3_148 or (k141_3_147 and k141_3_148) or (k141_111_35 and k141_3_147 and k141_3_148) or (k141_3_147 and k141_3_148 and k141_3_149) or (k141_111_35 and k141_3_147 and k141_3_148 and k141_3_149)

6. Methylenetetrahydrofolate dehydrogenase (NADP), EC 1.5.1.5
   5,10-Methylenetetrahydrofolate + NADP+ <-> 5,10-Methenyltetrahydrofolate + NADPH  (cytosol)
   Genes: k141_111_83 or k141_98_132

7. Methenyltetrahydrofolate cyclohydrolase, EC 1.5.1.15, 3.5.4.9
   H2O + 5,10-Methenyltetrahydrofolate -> 10-Formyltetrahydrofolate + H+  (cytosol)
   Genes: k141_111_83

8. Tetrahydrofolate aminomethyltransferase, EC 2.1.2.10
   H2O + 5,10-Methenyltetrahydrofolate -> 5-Formyltetrahydrofolate + H+  (cytosol)
   Genes: k141_111_94 or k141_3_149

9. Aminomethyltransferase, EC 2.1.2.10
   5-Formyltetrahydrofolate + H+ -> H2O + 5,10-Methenyltetrahydrofolate  (cytosol)
   Genes: k141_3_149

10. 5 formethyltetrahydrofolate cyclo ligase, EC 6.3.3.2
   5-Formyltetrahydrofolate + ATP -> ADP + 5,10-Methenyltetrahydrofolate + Phosphate  (cytosol)
   Genes: k141_98_36

11. Methylenetetrahydrofolate dehydrogenase  NAD, EC 1.5.1.15
   5,10-Methylenetetrahydrofolate + NAD+ -> 5,10-Methenyltetrahydrofolate + NADH  (cytosol)
   Genes: k141_111_83

12. 5,10-methylenetetrahydrofolate reductase (NADH), EC 1.5.1.20
   2 H+ + 5,10-Methylenetetrahydrofolate + NADH -> 5-Methyltetrahydrofolate + NAD+  (cytosol)
   Genes: k141_3_8 or k141_58_17

13. 5 10 methylenetetrahydrofolatereductase  NADPH, EC 1.5.1.20
   2 H+ + 5,10-Methylenetetrahydrofolate + NADPH -> 5-Methyltetrahydrofolate + NADP+  (cytosol)
   Genes: k141_3_8 or k141_58_17 or k141_98_232

14. 2-amino-4-hydroxy-6-hydroxymethyldihydropteridine diphosphokinase
   2 Amino 4 hydroxy 6 hydroxymethyl 7 8 dihydropteridine + ATP -> 2 Amino 4 hydroxy 6 hydroxymethyl 7 8 dihydropteridine diphosphate + AMP + H+  (cytosol)
   Genes: k141_101_76

15. Dihydropteroate synthase, EC 2.5.1.15
   2 Amino 4 hydroxy 6 hydroxymethyl 7 8 dihydropteridine diphosphate + 4-Aminobenzoate -> Dihydropteroate + Diphosphate  (cytosol)
   Genes: k141_94_35

Genes: k141_32_112, k141_94_35, k141_98_294, k141_3_149, k141_98_36, k141_98_132, k141_3_148, k141_3_147, k141_111_35, k141_101_76, k141_111_83, k141_3_8, k141_58_17, k141_98_232, k141_111_94